AGORA2 Blautia torques ERR1203943: Biotin metabolism
Organism: Blautia torques ERR1203943
5 reactions and 7 genes.

reaction | equation | compartment | EC | gene rule | PMID
8-amino-7-oxononanoate synthase | L-alanine + H+ + Pimeloyl-CoA ⇌ 8-Amino-7-oxononanoate + CO2 + CoA | cytosol | 2.3.1.47 | ERR1203943.contigs.RAST.CDS.1077 | -
adenosylmethionine-8-amino-7-oxononanoate transaminase | 8-Amino-7-oxononanoate + S-Adenosyl-L-methionine ⇌ S-Adenosyl-4-methylthio-2-oxobutanoate + 7,8-Diaminononanoate | cytosol | 2.6.1.62 | ERR1203943.contigs.RAST.CDS.1078 | -
dethiobiotin synthase | ATP + CO2 + 7,8-Diaminononanoate → ADP + Dethiobiotin + 3 H+ + phosphate | cytosol | 6.3.3.3 | ERR1203943.contigs.RAST.CDS.1079 | -
Biotin synthase | S-Adenosyl-L-methionine + Dethiobiotin + Sulfur → Biotin + 5-Deoxyadenosine + H+ + L-methionine | cytosol | 2.8.1.6 | ERR1203943.contigs.RAST.CDS.684 | -
biotin-carboxyl-carrier-protein:carbon-dioxide ligase (ADP-forming) | Holocarboxylase (biotin covalent bound to Lys residue of apoC) + ATP + Bicarbonate → ADP + Carboxybiotin-carboxyl-carrier protein + H+ + phosphate | cytosol | - | ERR1203943.contigs.RAST.CDS.690 and unknown gene and ERR1203943.contigs.RAST.CDS.605 and ERR1203943.contigs.RAST.CDS.607 | -

Genes: ERR1203943.contigs.RAST.CDS.1078, ERR1203943.contigs.RAST.CDS.1077, ERR1203943.contigs.RAST.CDS.690, ERR1203943.contigs.RAST.CDS.605, ERR1203943.contigs.RAST.CDS.607, ERR1203943.contigs.RAST.CDS.684, ERR1203943.contigs.RAST.CDS.1079